# Cardiolipin Biosynthesis CL(12:0/13:0/17:0/19:0) (SMP0189561)

Organism: Homo sapiens
Category: Metabolite Pathway / Metabolic

## Summary
Cardiolipin (CL) is an important component of the inner mitochondrial membrane where it constitutes about 20% of the total lipid composition. It is essential for the optimal function of numerous enzymes that are involved in mitochondrial energy metabolism (Wikipedia). Cardiolipin biosynthesis occurs mainly in the mitochondria, but there also exists an alternative synthesis route for CDP-diacylglycerol that takes place in the endoplasmic reticulum. This second route may supplement this pathway. All membrane-localized enzymes are coloured dark green in the image. First, dihydroxyacetone phosphate (or glycerone phosphate) from glycolysis is used by the cytosolic enzyme glycerol-3-phosphate dehydrogenase [NAD(+)] to synthesize sn-glycerol 3-phosphate. Second, the mitochondrial outer membrane enzyme glycerol-3-phosphate acyltransferase esterifies an acyl-group to the sn-1 position of sn-glycerol 3-phosphate to form 1-acyl-sn-glycerol 3-phosphate (lysophosphatidic acid or LPA). Third, the enzyme 1-acyl-sn-glycerol-3-phosphate acyltransferase converts LPA into phosphatidic acid (PA or 1,2-diacyl-sn-glycerol 3-phosphate) by esterifying an acyl-group to the sn-2 position of the glycerol backbone. PA is then transferred to the inner mitochondrial membrane to continue cardiolipin synthesis. Fourth, magnesium-dependent phosphatidate cytidylyltransferase catalyzes the conversion of PA into CDP-diacylglycerol. Fifth, CDP-diacylglycerol--glycerol-3-phosphate 3-phosphatidyltransferase synthesizes phosphatidylglycerophosphate (PGP). Sixth, phosphatidylglycerophosphatase and protein-tyrosine phosphatase dephosphorylates PGP to form phosphatidylglycerol (PG). Last, cardiolipin synthase catalyzes the synthesis of cardiolipin by transferring a phosphatidyl group from a second CDP-diacylglycerol to PG. It requires a divalent metal cation cofactor.

## References
PMID 16678169, PMID 21173190, PMID 22409430, PMID 18238778, PMID 24549054, PMID 7772607, PMID 14702039, PMID 17974005